A KEGG organism pathway
Organism: Mesomycoplasma hyorhinis SK76 (Prokaryotes > Bacteria > Mycoplasmatota > Mesomycoplasma)
The steps and any description are KEGG's general ones. This genome's genes are matched to them by orthology.

## Reaction sequence 1 (genes listed for only part of it)
1. UMP <=> UDP. ATP + UMP <=> ADP + UDP (R00158, EC 2.7.4.22). Catalysed by uridylate kinase: MOS_689.
2. UDP <=> UTP. Reaction R00156. No gene is listed for this step.
3. UTP => CTP. ATP + UTP + Ammonia <=> ADP + Orthophosphate + CTP (R00571, EC 6.3.4.2). Catalysed by CTP synthase: MOS_304. Alternatively: ATP + UTP + L-Glutamine + H2O <=> ADP + Orthophosphate + CTP + L-Glutamate (R00573, EC 6.3.4.2). Catalysed by CTP synthase: MOS_304.
4. CTP <=> CDP. Reaction R00570. No gene is listed for this step.

## Reaction sequence 2 (genes listed for only part of it)
1. UDP => dUDP. dUDP + Thioredoxin disulfide + H2O <=> Thioredoxin + UDP (R02018, EC 1.17.4.1). Catalysed by ribonucleoside-diphosphate reductase alpha chain: MOS_768; ribonucleoside-diphosphate reductase beta chain: MOS_766.
2. dUDP <=> dUTP. Reaction R02331. No gene is listed for this step.
3. dUTP => dUMP. Reaction R02100. No gene is listed for this step.
4. dUMP => dTMP. dUMP + 5,10-Methylenetetrahydrofolate <=> Dihydrofolate + dTMP (R02101, EC 2.1.1.45). Catalysed by thymidylate synthase: MOS_765.
5. dTMP => dTDP. ATP + dTMP <=> ADP + dTDP (R02094, EC 2.7.4.9). Catalysed by dTMP kinase: MOS_116.
6. dTDP <=> dTTP. Reaction R02093. No gene is listed for this step.

## Further reactions
* Uracil => UMP. UMP + Diphosphate <=> Uracil + 5-Phospho-alpha-D-ribose 1-diphosphate (R00966, EC 2.4.2.9). Catalysed by uracil phosphoribosyltransferase: MOS_650.
* Uridine <=> Uracil. Uridine + Orthophosphate <=> Uracil + alpha-D-Ribose 1-phosphate (R01876, EC 2.4.2.2). Catalysed by pyrimidine-nucleoside phosphorylase: MOS_652.
* dUMP => dUDP. ATP + dUMP <=> ADP + dUDP (R02098, EC 2.7.4.9). Catalysed by dTMP kinase: MOS_116.
* Deoxyuridine => dUMP. ATP + Deoxyuridine <=> ADP + dUMP (R02099, EC 2.7.1.21). Catalysed by thymidine kinase: MOS_705.
* Deoxyuridine <=> Uracil. Deoxyuridine + Orthophosphate <=> Uracil + 2-Deoxy-D-ribose 1-phosphate (R02484, EC 2.4.2.2). Catalysed by pyrimidine-nucleoside phosphorylase: MOS_652.
* Thymidine => dTMP. ATP + Thymidine <=> ADP + dTMP (R01567, EC 2.7.1.21). Catalysed by thymidine kinase: MOS_705.
* Thymidine <=> Thymine + 2-Deoxy-D-ribose 1-phosphate. Thymidine + Orthophosphate <=> Thymine + 2-Deoxy-D-ribose 1-phosphate (R01570, EC 2.4.2.2). Catalysed by pyrimidine-nucleoside phosphorylase: MOS_652.
* Cytosine <=> Cytidine. Cytidine + Orthophosphate <=> Cytosine + alpha-D-Ribose 1-phosphate (R02296, EC 2.4.2.2). Catalysed by pyrimidine-nucleoside phosphorylase: MOS_652.
* CMP <=> CDP. ATP + CMP <=> ADP + CDP (R00512, EC 2.7.4.25). Catalysed by CMP/dCMP kinase: MOS_076.
* CDP => dCDP. dCDP + Thioredoxin disulfide + H2O <=> Thioredoxin + CDP (R02024, EC 1.17.4.1). Catalysed by ribonucleoside-diphosphate reductase alpha chain: MOS_768; ribonucleoside-diphosphate reductase beta chain: MOS_766.
* dCMP => dUMP. dCMP + H2O <=> dUMP + Ammonia (R01663, EC 3.5.4.12). Catalysed by dCMP deaminase: MOS_656.
* dCMP <=> dCDP. ATP + dCMP <=> ADP + dCDP (R01665, EC 2.7.4.25). Catalysed by CMP/dCMP kinase: MOS_076.
* Deoxycytidine => Deoxyuridine. Deoxycytidine + H2O <=> Deoxyuridine + Ammonia (R02485, EC 3.5.4.5). Catalysed by cytidine deaminase: MOS_350.
* Cytidine => Uridine. Cytidine + H2O <=> Uridine + Ammonia (R01878, EC 3.5.4.5). Catalysed by cytidine deaminase: MOS_350.
* 2',3'-Cyclic UMP => 3'-UMP. 2',3'-Cyclic UMP + H2O <=> 3'-UMP (R03538, EC 3.1.4.16). Catalysed by 2',3'-cyclic-nucleotide 2'-phosphodiesterase: MOS_278.
* 2',3'-Cyclic CMP => 3'-CMP. 2',3'-Cyclic CMP + H2O <=> 3'-CMP (R03929, EC 3.1.4.16). Catalysed by 2',3'-cyclic-nucleotide 2'-phosphodiesterase: MOS_278.

Name of this pathway: Pyrimidine metabolism - Mesomycoplasma hyorhinis SK76
KEGG pathway mhs00240
Class: Metabolism > Nucleotide metabolism
